Pathway: Starch and sucrose metabolism - Devosia sp. I507
KEGG pathway dei00500
Organism: Devosia sp. I507 (Prokaryotes > Bacteria > Alphaproteobacteria > Devosia)
Projected from a reference pathway through KEGG orthologs, so not all of it need apply to this organism.
Class: Metabolism > Carbohydrate metabolism

[Glycogen biosynthesis, glucose-1P => glycogen/starch (module M00854, complete in this genome)]
Step 1: D-Glucose 1-phosphate => UDP-glucose. UTP + D-Glucose 1-phosphate <=> Diphosphate + UDP-glucose (R00289, EC 2.7.7.9). Catalysed by UTP--glucose-1-phosphate uridylyltransferase: galU (C4375_07705).
Step 2: UDP-glucose => Amylose. Reaction R00292. No gene is listed for this step.
Step 3: From the substrate of step 1: D-Glucose 1-phosphate => ADP-glucose. ATP + D-Glucose 1-phosphate <=> Diphosphate + ADP-glucose (R00948, EC 2.7.7.27). Catalysed by glucose-1-phosphate adenylyltransferase: glgC (C4375_14360).
Step 4: ADP-glucose => Amylose. ADP-glucose + Amylose <=> ADP + Amylose (R02421, EC 2.4.1.21). Catalysed by starch synthase: C4375_14365.
Step 5: Amylose <=> Starch (R02110, EC 2.4.1.18). Catalysed by 1,4-alpha-glucan branching enzyme: C4375_14355.

[Glycogen degradation, glycogen => glucose-6P (module M00855, partly present)]
Step 1: Starch => D-Glucose 1-phosphate. Starch + Orthophosphate <=> Amylose + D-Glucose 1-phosphate (R02111, EC 2.4.1.1). Catalysed by glycogen phosphorylase: C4375_14350; glycogen debranching enzyme: glgX (C4375_14375).
Step 2: D-Glucose 1-phosphate <=> D-Glucose 6-phosphate (R08639, EC 5.4.2.2). Catalysed by phosphoglucomutase: C4375_14370.

[Further reactions]
- D-Glucose 6-phosphate <=> D-Fructose 6-phosphate (R00771, EC 5.3.1.9). Catalysed by glucose-6-phosphate isomerase: C4375_17115.
- UDP-glucose + D-Glucose 6-phosphate => alpha,alpha'-Trehalose 6-phosphate. UDP-glucose + alpha-D-Glucose 6-phosphate <=> UDP + alpha,alpha'-Trehalose 6-phosphate (R02737, EC 2.4.1.15). Catalysed by trehalose 6-phosphate synthase: C4375_13070.
- alpha,alpha'-Trehalose 6-phosphate => alpha,alpha-Trehalose. alpha,alpha'-Trehalose 6-phosphate + H2O <=> alpha,alpha-Trehalose + Orthophosphate (R02778, EC 3.1.3.12). Catalysed by trehalose 6-phosphate phosphatase: otsB (C4375_13075).
- Cellobiose => D-Glucose. Cellobiose + H2O <=> 2 D-Glucose (R00306, EC 3.2.1.21). Catalysed by beta-glucosidase: C4375_18445; beta-glucosidase: C4375_03310.
- Cellodextrin => Cellobiose + D-Glucose. Cellodextrin + (n-2) H2O <=> (n-2) D-Glucose + Cellobiose (R02887, EC 3.2.1.21). Catalysed by beta-glucosidase: C4375_18445; beta-glucosidase: C4375_03310.
- Starch <=> Dextrin + Maltose (R02112, EC 3.2.1.1). Catalysed by maltose alpha-D-glucosyltransferase / alpha-amylase: C4375_14525.
- Maltose => D-Glucose. Maltose + H2O <=> 2 D-Glucose (R00028, EC 3.2.1.20). Catalysed by alpha-glucosidase: C4375_03355.
- Maltose <=> alpha,alpha-Trehalose (R01557, EC 5.4.99.16). Catalysed by maltose alpha-D-glucosyltransferase / alpha-amylase: C4375_14525.
- Maltodextrin => Maltose. Maltodextrin + H2O <=> Maltose (R11262, EC 3.2.1.1). Catalysed by maltose alpha-D-glucosyltransferase / alpha-amylase: C4375_14525.
- Sucrose => D-Glucose + D-Fructose. Sucrose + H2O <=> D-Fructose + D-Glucose (R00801, EC 3.2.1.20, 3.2.1.26). Catalysed by alpha-glucosidase: C4375_03355; beta-fructofuranosidase: C4375_02305, C4375_03975.
- D-Fructose => D-Fructose 6-phosphate. ATP + D-Fructose <=> ADP + D-Fructose 6-phosphate (R00760, EC 2.7.1.4). Catalysed by fructokinase: C4375_09895.
- Sucrose 6-phosphate => D-Fructose + D-Glucose 6-phosphate. Sucrose 6-phosphate + H2O <=> D-Fructose + D-Glucose 6-phosphate (R03921, EC 3.2.1.26). Catalysed by beta-fructofuranosidase: C4375_02305, C4375_03975.
- beta-D-Glucoside => D-Glucose. beta-D-Glucoside + H2O <=> D-Glucose + ROH (R03527, EC 3.2.1.21). Catalysed by beta-glucosidase: C4375_18445; beta-glucosidase: C4375_03310.

[Modules complete in this genome]
- Glycogen biosynthesis, glucose-1P => glycogen/starch (M00854)
